AGORA 1.03 Rhodococcus equi ATCC 33707: Biotin metabolism
Organism: Rhodococcus equi ATCC 33707
9 reactions and 8 genes.

1. 8-amino-7-oxononanoate synthase (AOXSr), EC 2.3.1.47
   L-alanine + H+ + Pimeloyl-CoA <=> 8-Amino-7-oxononanoate + CO2 + CoA  (cytosol)
   Genes: g.26854.CDS.1317

2. adenosylmethionine-8-amino-7-oxononanoate transaminase (AMAOTr), EC 2.6.1.62
   8-Amino-7-oxononanoate + S-Adenosyl-L-methionine <=> S-Adenosyl-4-methylthio-2-oxobutanoate + 7,8-Diaminononanoate  (cytosol)
   Genes: 525370.3.peg.1861

3. dethiobiotin synthase (DBTS), EC 6.3.3.3
   ATP + CO2 + 7,8-Diaminononanoate => ADP + Dethiobiotin + 3 H+ + phosphate  (cytosol)
   Genes: 525370.3.peg.1863

4. Biotin synthase (BTS4), EC 2.8.1.6
   S-Adenosyl-L-methionine + Dethiobiotin + Sulfur => Biotin + 5-Deoxyadenosine + H+ + L-methionine  (cytosol)
   Genes: 525370.3.peg.1880

5. 8-amino-7-oxononanoate synthase (pimeloyl-ACP) (AOXSr2), EC 2.3.1.47
   L-alanine + H+ + Pimeloyl-ACP <=> 8-Amino-7-oxononanoate + acyl carrier protein + CO2  (cytosol)
   Genes: 525370.3.peg.1862

6. Biotin sulfoxide reductase (BSORx)
   d-biotin d-sulfoxide + H+ + NADH => Biotin + H2O + NAD+  (cytosol)
   Genes: g.26854.CDS.909

7. Biotin sulfoxide reductase (BSORy), EC 1.-.-.-
   d-biotin d-sulfoxide + H+ + NADPH => Biotin + H2O + NADP+  (cytosol)
   Genes: g.26854.CDS.909

8. biotin-carboxyl-carrier-protein:carbon-dioxide ligase (ADP-forming) (BTNCLi)
   Holocarboxylase (biotin covalent bound to Lys residue of apoC) + ATP + Bicarbonate => ADP + Carboxybiotin-carboxyl-carrier protein + H+ + phosphate  (cytosol)
   Genes: (g.26854.CDS.3192) and (g.26854.CDS.3192)

9. Biotinidase (Biotin) (BTND1), EC 3.5.1.12
   Biocytin + H2O => Biotin + L-lysinium(1+)  (cytosol)
   Genes: g.26854.CDS.4250